Glycerophospholipid metabolism in an organism or community that the file does not name
Subsystem of ModelinRefCondition_asp_L_c (bgoli/cbmpy-dev), a genome-scale metabolic model of an organism or community that the file does not name. It holds 24 reactions.
The model file names no subsystems; reactions are grouped by the subsystem or pathway that their identifiers have in BiGG, VMH, KEGG or MetaCyc, so a group may be only a fragment of its pathway.

- cis-hexadec-9-enoyl-[acyl-carrier protein] (n-C16_1) + Glycerol 3-phosphate → acyl carrier protein + 1-hexadec-9-enoyl-sn-glycerol 3-phosphate in the cytosol. glycerol-3-phosphate acyltransferase (C16_1) (EC 2.3.1.15), no gene assigned.
- cis-hexadec-9-enoyl-[acyl-carrier protein] (n-C16_1) + 1-hexadec-9-enoyl-sn-glycerol 3-phosphate → acyl carrier protein + 1,2-dihexadec-9-enoyl-sn-glycerol 3-phosphate in the cytosol. 1-hexadec-7-enoyl-sn-glycerol 3-phosphate O-acyltransferase (n-C16_1) (EC 2.3.1.51), no gene assigned.
- H2O + 1,2-dihexadec-9-enoyl-sn-glycerol 3-phosphate → Phosphate + 1,2-Diacyl-sn-glycerol (dihexadec-9-enoyl, n-C16_1) in the cytosol. Phosphatidate phosphatase (n-C16_1), no gene assigned.
- H+ + 1,2-dihexadec-9-enoyl-sn-glycerol 3-phosphate + CTP → Diphosphate + CDP-1,2-dihexadec-9-enoylglycerol in the cytosol. CDP-diacylglycerol synthetase (n-C16_1) (EC 2.7.7.41), no gene assigned.
- CDP-1,2-dihexadec-9-enoylglycerol + Glycerol 3-phosphate → H+ + CMP + Phosphatidylglycerophosphate (dihexadec-9-enoyl, n-C16_1) in the cytosol. Phosphatidylglycerol synthase (n-C16_1) (EC 2.7.8.5), no gene assigned.
- H2O + Phosphatidylglycerophosphate (dihexadec-9-enoyl, n-C16_1) → Phosphate + Phosphatidylglycerol (dihexadec-9-enoyl, n-C16_1) in the cytosol. phosphatidylglycerol phosphate phosphatase (n-C16_1) (EC 3.1.3.27), no gene assigned.
- Palmitoyl-ACP (n-C16_0ACP) + Glycerol 3-phosphate → acyl carrier protein + 1-hexadecanoyl-sn-glycerol 3-phosphate in the cytosol. glycerol-3-phosphate acyltransferase (C16_0) (EC 2.3.1.15), no gene assigned.
- Palmitoyl-ACP (n-C16_0ACP) + 1-hexadecanoyl-sn-glycerol 3-phosphate → acyl carrier protein + 1,2-dihexadecanoyl-sn-glycerol 3-phosphate in the cytosol. 1-hexadecanoyl-sn-glycerol 3-phosphate O-acyltransferase (n-C16_0) (EC 2.3.1.51), no gene assigned.
- H+ + 1,2-dihexadecanoyl-sn-glycerol 3-phosphate + CTP → Diphosphate + CDP-1,2-dihexadecanoylglycerol in the cytosol. CDP-diacylglycerol synthetase (n-C16_0) (EC 2.7.7.41), no gene assigned.
- CDP-1,2-dihexadecanoylglycerol + Glycerol 3-phosphate → H+ + CMP + Phosphatidylglycerophosphate (dihexadecanoyl, n-C16_0) in the cytosol. Phosphatidylglycerol synthase (n-C16_0) (EC 2.7.8.5), no gene assigned.
- H2O + Phosphatidylglycerophosphate (dihexadecanoyl, n-C16_0) → Phosphate + Phosphatidylglycerol (dihexadecanoyl, n-C16_0) in the cytosol. phosphatidylglycerol phosphate phosphatase (n-C16_0) (EC 3.1.3.27), no gene assigned.
- H2O + 1,2-dihexadecanoyl-sn-glycerol 3-phosphate → Phosphate + 1,2-Diacyl-sn-glycerol (dihexadecanoyl, n-C16_0) in the cytosol. Phosphatidate phosphatase (n-C16_0) (EC 3.1.3.4), no gene assigned.
- cis-octadec-11-enoyl-[acyl-carrier protein] (n-C18_1) + Glycerol 3-phosphate → acyl carrier protein + 1-octadec-11-enoyl-sn-glycerol 3-phosphate in the cytosol. glycerol-3-phosphate acyltransferase (C18_1) (EC 2.3.1.15), no gene assigned.
- 1-octadec-11-enoyl-sn-glycerol 3-phosphate + cis-octadec-11-enoyl-[acyl-carrier protein] (n-C18_1) → acyl carrier protein + 1,2-dioctadec-11-enoyl-sn-glycerol 3-phosphate in the cytosol. 1-octadec-7-enoyl-sn-glycerol 3-phosphate O-acyltransferase (n-C18_1) (EC 2.3.1.51), no gene assigned.
- H+ + 1,2-dioctadec-11-enoyl-sn-glycerol 3-phosphate + CTP → Diphosphate + CDP-1,2-dioctadec-11-enoylglycerol in the cytosol. CDP-diacylglycerol synthetase (n-C18_1) (EC 2.7.7.41), no gene assigned.
- CDP-1,2-dioctadec-11-enoylglycerol + Glycerol 3-phosphate → H+ + CMP + Phosphatidylglycerophosphate (dioctadec-11-enoyl, n-C18_1) in the cytosol. Phosphatidylglycerol synthase (n-C18_1) (EC 2.7.8.5), no gene assigned.
- H2O + Phosphatidylglycerophosphate (dioctadec-11-enoyl, n-C18_1) → Phosphate + Phosphatidylglycerol (dioctadec-enoyl, n-C18_1) in the cytosol. phosphatidylglycerol phosphate phosphatase (n-C18_1) (EC 3.1.3.27), no gene assigned.
- H2O + 1,2-dioctadec-11-enoyl-sn-glycerol 3-phosphate → Phosphate + 1,2-Diacyl-sn-glycerol (dioctadec-11-enoyl, n-C18_1) in the cytosol. Phosphatidate phosphatase (n-C18_1), no gene assigned.
- Octadecanoyl-ACP (n-C18_0ACP) + Glycerol 3-phosphate → acyl carrier protein + 1-octadecanoyl-sn-glycerol 3-phosphate in the cytosol. glycerol-3-phosphate acyltransferase (C18_0) (EC 2.3.1.15), no gene assigned.
- 1-octadecanoyl-sn-glycerol 3-phosphate + Octadecanoyl-ACP (n-C18_0ACP) → acyl carrier protein + 1,2-dioctadecanoyl-sn-glycerol 3-phosphate in the cytosol. 1-octadecanoyl-sn-glycerol 3-phosphate O-acyltransferase (n-C18_0) (EC 2.3.1.51), no gene assigned.
- H2O + 1,2-dioctadecanoyl-sn-glycerol 3-phosphate → Phosphate + 1,2-Diacyl-sn-glycerol (dioctadecanoyl, n-C18_0) in the cytosol. Phosphatidate phosphatase (n-C18_0), no gene assigned.
- H+ + 1,2-dioctadecanoyl-sn-glycerol 3-phosphate + CTP → Diphosphate + CDP-1,2-dioctadecanoylglycerol in the cytosol. CDP-diacylglycerol synthetase (n-C18_0) (EC 2.7.7.41), no gene assigned.
- CDP-1,2-dioctadecanoylglycerol + Glycerol 3-phosphate → H+ + CMP + Phosphatidylglycerophosphate (dioctadecanoyl, n-C18_0) in the cytosol. Phosphatidylglycerol synthase (n-C18_0) (EC 2.7.8.5), no gene assigned.
- H2O + Phosphatidylglycerophosphate (dioctadecanoyl, n-C18_0) → Phosphate + Phosphatidylglycerol (dioctadecanoyl, n-C18_0) in the cytosol. phosphatidylglycerol phosphate phosphatase (n-C18_0) (EC 3.1.3.27), no gene assigned.